One subsystem of GCF_001406695.1 (pascalaldo/bigg_models_data), a genome-scale metabolic model of an organism or community that the file does not name: 15 reactions and 9 genes.
The model file names no subsystems; reactions are grouped by the subsystem or pathway that their identifiers have in BiGG, VMH, KEGG or MetaCyc, so a group may be only a fragment of its pathway.

1. Tetrahydrodipicolinate acetyltransferase, EC 2.3.1.-, 2.3.1.89
   Acetyl-CoA + H2O + 2,3,4,5-Tetrahydrodipicolinate <-> N Acetyl L 2 amino 6 oxopimelate + CoA  (cytosol)
   Genes: CLOINNGCF_001406695_08120

2. Acetyl L L diaminopimelate aminotransferase
   N Acetyl L 2 amino 6 oxopimelate + L-Glutamate -> N6 Acetyl LL 2 6 diaminopimelate + 2-Oxoglutarate  (cytosol)

3. N6 acetyl LL 2 6 diaminoheptanedioate amidohydrolase
   N6 Acetyl LL 2 6 diaminopimelate + H2O <-> LL-2,6-Diaminoheptanedioate + Acetate  (cytosol)

4. Histidinol phosphate transaminase, EC 2.6.1.9
   L-Glutamate + 3-(Imidazol-4-yl)-2-oxopropyl phosphate <-> 2-Oxoglutarate + L-Histidinol phosphate  (cytosol)
   Genes: CLOINNGCF_001406695_09070

5. ATPL arginine N phosphotransferase, EC 2.7.3.3
   L-Arginine + ATP <-> ADP + L Arginine phosphate + H+  (cytosol)

6. D alanyl aminopeptidase, EC 3.4.13.22
   D-Alanyl-D-alanine + H2O -> 2 D-Alanine  (extracellular space)
   Genes: CLOINNGCF_001406695_07825

7. Imidazole glycerol 3 phosphate synthase, EC 2.4.2.-, 4.1.3.-
   L-Glutamine + 5-[(5-phospho-1-deoxyribulos-1-ylamino)methylideneamino]-1-(5-phosphoribosyl)imidazole-4-carboxamide -> 5-Amino-1-(5-Phospho-D-ribosyl)imidazole-4-carboxamide + D-erythro-1-(Imidazol-4-yl)glycerol 3-phosphate + L-Glutamate + H+  (cytosol)
   Genes: CLOINNGCF_001406695_09060

8. Imidazoleglycerol phosphate dehydratase, EC 4.2.1.19
   D-erythro-1-(Imidazol-4-yl)glycerol 3-phosphate -> H2O + 3-(Imidazol-4-yl)-2-oxopropyl phosphate  (cytosol)
   Genes: CLOINNGCF_001406695_09075

9. Ornithine transacetylase, EC 2.3.1.35
   N2-Acetyl-L-ornithine + L-Glutamate <-> N-Acetyl-L-glutamate + L Ornithine  (cytosol)

10. Ornithine carbamoyltransferase, EC 2.1.3.3
   Carbamoyl phosphate + L Ornithine <-> L-Citrulline + H+ + Phosphate  (cytosol)
   Genes: CLOINNGCF_001406695_12670

11. Imidazolonepropionase, EC 3.5.2.7
   4-Imidazolone-5-propanoate + H2O -> N-Formimidoyl-L-glutamate  (cytosol)
   Genes: CLOINNGCF_001406695_05530

12. L amino acid ligase  L glycine L glycine
   ATP + 2 Glycine -> ADP + Glycylglycine + H+ + Phosphate  (cytosol)
   Genes: CLOINNGCF_001406695_12635

13. L methionine R oxide reductase  trdrd
   L methionine R oxide + Reduced thioredoxin -> H2O + L-Methionine + Oxidized thioredoxin  (cytosol)

14. L methionine S oxide reductase  trdrd, EC 1.8.4.13, 1.8.4.14
   L Methionine S oxide + Reduced thioredoxin -> H2O + L-Methionine + Oxidized thioredoxin  (cytosol)
   Genes: CLOINNGCF_001406695_03640

15. Sulfinoalanine decarboxylase, EC 4.1.1.15, 4.1.1.29
   L-Cysteate + H+ -> CO2 + Taurine  (cytosol)

Genes: CLOINNGCF_001406695_08120, CLOINNGCF_001406695_07825, CLOINNGCF_001406695_09070, CLOINNGCF_001406695_09060, CLOINNGCF_001406695_09075, CLOINNGCF_001406695_05530, CLOINNGCF_001406695_12635, CLOINNGCF_001406695_03640, CLOINNGCF_001406695_12670

Subsystem: Amino acids and related molecules